iAN1128_hydrogen (SBGlab/PROMICON): Pantothenate and CoA biosynthesis
Organism: an organism or community that the file does not name
11 reactions and 9 genes.
The model file names no subsystems; reactions are grouped by the subsystem or pathway that their identifiers have in BiGG, VMH, KEGG or MetaCyc, so a group may be only a fragment of its pathway.

1. (R)-PantoateNADP+ 2-oxidoreductase
   NADP + (R)-Pantoate ⇌ NADPH + 2-Dehydropantoate + H  (cytosol)
   Genes: RPA0020 or RPA1943 or RPA4562

2. 5,10-Methylenetetrahydrofolate3-methyl-2-oxobutanoate
   3-Methyl-2-oxobutanoicacid + 5,10-Methylenetetrahydrofolate + H2O ⇌ Tetrahydrofolate + 2-Dehydropantoate  (cytosol)
   Genes: RPA3098

3. ATPpantothenate 4-phosphotransferase
   ATP + Pantothenate ⇌ ADP + D-4'-Phosphopantothenate + H  (cytosol)
   Genes: RPA0315

4. phosphopantothenate-cysteine ligase
   CTP + D-4'-Phosphopantothenate + L-Cysteine → Diphosphate + CMP + (R)-4'-Phosphopantothenoyl-L-cysteine + H  (cytosol)
   Genes: RPA0081

5. N-[(R)-4-Phosphopantothenoyl]-L-cysteine carboxy-lyase
   (R)-4'-Phosphopantothenoyl-L-cysteine + H → Pantetheine4'-phosphate + CO2  (cytosol)
   Genes: RPA0081

6. ATP:pantothenate 4'-phosphotransferase
   ATP + Pantetheine ⇌ ADP + Pantetheine4'-phosphate + H  (cytosol)
   Genes: RPA0315

7. ATPpantetheine-4-phosphate adenylyltransferase
   ATP + Pantetheine4'-phosphate + H ⇌ Diphosphate + Dephospho-CoA  (cytosol)
   Genes: RPA2601

8. ATPdephospho-CoA 3-phosphotransferase
   ATP + Dephospho-CoA → ADP + CoA + H  (cytosol)
   Genes: RPA0300

9. (R)-4-PhosphopantothenateL-cysteine ligase
   ATP + D-4'-Phosphopantothenate + L-Cysteine → Diphosphate + AMP + (R)-4'-Phosphopantothenoyl-L-cysteine + H  (cytosol)
   Genes: RPA0081

10. ATP:pantothenate 4'-phosphotransferase
   ATP + N-((R)-Pantothenoyl)-L-cysteine → ADP + (R)-4'-Phosphopantothenoyl-L-cysteine + 2 H  (cytosol)
   Genes: RPA0315

11. 2,3-Dihydroxy-3-methylbutanoateNADP+ oxidoreductase (isomerizing)
   NADPH + (S)-2-Acetolactate + H ⇌ NADP + (R)-2,3-Dihydroxy-3-methylbutanoate  (cytosol)
   Genes: RPA2035